A KEGG organism pathway
Organism: Arachidicoccus soli (Prokaryotes > Bacteria > Bacteroidota > Arachidicoccus)
Derived from the reference map by orthology, which does not show that the pathway is active here.

Reaction sequence 1 (genes listed for only part of it):
Step 1: Sulfate => Adenylyl sulfate. ATP + Sulfate <=> Diphosphate + Adenylyl sulfate (R00529, EC 2.7.7.4). Catalysed by sulfate adenylyltransferase subunit 1: D6B99_13770; sulfate adenylyltransferase subunit 2: cysD (D6B99_13775).
Step 2: Adenylyl sulfate => 3'-Phosphoadenylyl sulfate. Reaction R00509. No gene is listed for this step.
Step 3: 3'-Phosphoadenylyl sulfate => Sulfite. Thioredoxin + 3'-Phosphoadenylyl sulfate <=> Thioredoxin disulfide + Sulfite + Adenosine 3',5'-bisphosphate (R02021, EC 1.8.4.8). Catalysed by phosphoadenosine phosphosulfate reductase: D6B99_13780.
Step 4: Sulfite => Hydrogen sulfide. Hydrogen sulfide + 3 NADP+ + 3 H2O <=> Sulfite + 3 NADPH + 3 H+ (R00858, EC 1.8.1.2). Catalysed by sulfite reductase (NADPH) flavoprotein alpha-component: D6B99_13760; sulfite reductase (NADPH) hemoprotein beta-component: D6B99_13755.

Further reactions:
  Thiosulfate => Tetrathionate. 2 Thiosulfate + 2 Ferricytochrome c <=> Tetrathionate + 2 Ferrocytochrome c (R00029, EC 1.8.2.2). Catalysed by thiosulfate dehydrogenase: D6B99_10055.
  Hydrogen sulfide => L-Cysteine. O-Acetyl-L-serine + Hydrogen sulfide <=> L-Cysteine + Acetate (R00897, EC 2.5.1.47). Catalysed by cysteine synthase: D6B99_07490.

Other genes on the map:
  D6B99_15080: DoxX family protein [K16937; EC 1.8.5.2]

Name of this pathway: Sulfur cycle - Arachidicoccus soli
KEGG pathway ark01320
Class: Pathway map

Modules complete in this genome:
  Cysteine biosynthesis, serine => cysteine (M00021)
